Lactobacillus gallinarum strain An115 (Tjmoutinho/Lactobacillus): Pentose and glucuronate interconversions
Organism: Lactobacillus gallinarum
6 reactions and 9 genes.
The model file names no subsystems; reactions are grouped by the subsystem or pathway that their identifiers have in BiGG, VMH, KEGG or MetaCyc, so a group may be only a fragment of its pathway.

- Xylose ⇌ D-Lyxulose in the cytosol. D-xylose aldose-ketose-isomerase (EC 5.3.1.5), encoded by 52242_._7_._peg_._190.
- UTP + Glucose-1-phosphate ⇌ PPi + UDP-glucose in the cytosol. UTP:alpha-D-glucose-1-phosphate uridylyltransferase (EC 2.7.7.9), encoded by 52242_._7_._peg_._1246 or 52242_._7_._peg_._227 or 52242_._7_._peg_._260 or 52242_._7_._peg_._269.
- L-ribulose-5-phosphate ⇌ L-Xylulose 5-phosphate in the cytosol. L-ribulose-5-phosphate 3-epimerase (EC 5.-.-.-, 5.1.3.1, 5.1.3.22), encoded by 52242_._7_._peg_._1285.
- NADP + L-Lyxitol ⇌ NADPH + H+ + L-Arabinose in the cytosol. L-Arabitol:NADP+ 1-oxidoreductase (EC 1.1.1.21), encoded by 52242_._7_._peg_._1327.
- L-Arabinose ⇌ L-Ribulose in the cytosol. L-Arabinose aldose-ketose-isomerase (EC 5.3.1.4), encoded by 52242_._7_._peg_._184.
- L-Xylulose 1-phosphate ⇌ Glycerone-phosphate + Glycolaldehyde in the cytosol. L-xylulose 1-phosphate glycolaldehyde-lyase (glycerone-phosphate-forming) (EC 4.1.2.19), encoded by 52242_._7_._peg_._1218.